AGORA2 Staphylococcus aureus 16K: Ubiquinone and other terpenoid-quinone biosynthesis
Organism: Staphylococcus aureus 16K
24 reactions and 11 genes.

1. Hydroxybenzoate octaprenyltransferase (HBZOPT), EC 2.5.1.39
   4-hydroxybenzoate + all-trans-Octaprenyl diphosphate → 3-Octaprenyl-4-hydroxybenzoate + Diphosphate  (cytosol)
   MetaNetX MNXR55621

2. Octaprenyl-hydroxybenzoate decarboxylase (OPHBDC), EC 4.1.1.-
   3-Octaprenyl-4-hydroxybenzoate + H+ → 2-Octaprenylphenol + CO2  (cytosol)
   MetaNetX MNXR3978

3. 2-Octaprenylphenol hydroxylase (anaerobic) (OPHHX3)
   2-Octaprenylphenol + 2 ATP + 3 H2O + NAD+ → 2-Octaprenyl-6-hydroxyphenol + 2 ADP + 3 H+ + NADH + 2 phosphate  (cytosol)
   MetaNetX MNXR3981

4. 2-octaprenyl-6-hydroxyphenol methylase (OHPHM), EC 2.1.1.222, 2.1.1.64
   2-Octaprenyl-6-hydroxyphenol + S-Adenosyl-L-methionine → 2-Octaprenyl-6-methoxyphenol + S-Adenosyl-L-homocysteine + H+  (cytosol)
   MetaNetX MNXR3953

5. 2-octaprenyl-6-methoxyphenol hydroxylase (anaerobic) (OMPHHX3), EC 1.14.13.-
   2-Octaprenyl-6-methoxyphenol + 2 ATP + 3 H2O + NAD+ → 2-Octaprenyl-6-methoxy-1,4-benzoquinol + 2 ADP + 3 H+ + NADH + 2 phosphate  (cytosol)

6. 2-Octaprenyl-6-methoxy-benzoquinol methylase (OMBZLM), EC 2.1.1.201
   2-Octaprenyl-6-methoxy-1,4-benzoquinol + S-Adenosyl-L-methionine → 2-Octaprenyl-3-methyl-6-methoxy- 1,4-benzoquinol + S-Adenosyl-L-homocysteine + H+  (cytosol)
   MetaNetX MNXR69584

7. 2-Octaprenyl-3-methyl-6-methoxy-1,4-benzoquinol hydroxylase (anaerobic) (OMMBLHX3), EC 1.14.13.-
   2-Octaprenyl-3-methyl-6-methoxy- 1,4-benzoquinol + 2 ATP + 3 H2O + NAD+ → 2-Octaprenyl-3-methyl-5-hydroxy-6-methoxy-1,4-benzoquinol + 2 ADP + 3 H+ + NADH + 2 phosphate  (cytosol)
   MetaNetX MNXR69587

8. 3-Dimethylubiquinonol 3-methyltransferase (DMQMT), EC 2.1.1.64
   2-Octaprenyl-3-methyl-5-hydroxy-6-methoxy-1,4-benzoquinol + S-Adenosyl-L-methionine → S-Adenosyl-L-homocysteine + H+ + Ubiquinol-8  (cytosol)
   MetaNetX MNXR1632

9. S-adenosylmethione,2-demthylmenaquinone methyltransferase (menaquinone 7) (AMMQT72)
   S-Adenosyl-L-homocysteine + Menaquinol 7 + NADP+ → 2-Demethylmenaquinone 7 + S-Adenosyl-L-methionine + NADPH  (cytosol)
   MetaNetX MNXR93929

10. 1,4-dihydroxy-2-naphthoate polyprenyltransferase (DHNAOT7), EC 2.5.1.74
   2-Demethylmenaquinone 7 + CO2 + NADH + Diphosphate → 1,4-Dihydroxy-2-naphthoate + all-trans-Heptaprenyl diphosphate + NAD+  (cytosol)
   MetaNetX MNXR79883

11. 1,4-dihydroxy-2-naphthoate octaprenyltransferase (DHNAOT)
   1,4-Dihydroxy-2-naphthoate + all-trans-Octaprenyl diphosphate → 2-Demethylmenaquinone 8 + CO2 + H+ + Diphosphate  (cytosol)
   Genes: 908247.3.1962.peg

12. S-adenosylmethione:2-demthylmenaquinone methyltransferase (menaquinone 8) (AMMQT8r)
   2-Demethylmenaquinone 8 + S-Adenosyl-L-methionine ⇌ S-Adenosyl-L-homocysteine + H+ + Menaquinone 8  (cytosol)
   Genes: 908247.3.1062.peg or 908247.3.1456.peg
   MetaNetX MNXR68360

13. 1,4-dihydroxy-2-naphthoate octaprenyltransferase (DHNAOT4), EC 2.5.1.74
   1,4-Dihydroxy-2-naphthoate + H+ + all-trans-Octaprenyl diphosphate → 2-Demethylmenaquinol 8 + CO2 + Diphosphate  (cytosol)
   MetaNetX MNXR55224

14. S-adenosylmethione:2-demthylmenaquinole methyltransferase (menaquinone 8) (AMMQLT8), EC 2.1.1.163
   2-Demethylmenaquinol 8 + S-Adenosyl-L-methionine → S-Adenosyl-L-homocysteine + H+ + Menaquinol 8  (cytosol)
   MetaNetX MNXR710

15. 2 succinyl 6 hydroxy 2 4 cyclohexadiene 1 carboxylate synthase (2S6HCC), EC 4.2.99.20, 2.2.1.9
   2-Oxoglutarate + H+ + Isochorismate ⇌ 2-Succinyl-6-hydroxy-2,4-cyclohexadiene-1-carboxylate + CO2 + Pyruvate  (cytosol)
   MetaNetX MNXR27537

16. O-succinylbenzoate-CoA synthase (SUCBZS), EC 4.2.1.-
   2-Succinyl-6-hydroxy-2,4-cyclohexadiene-1-carboxylate → H2O + o-Succinylbenzoate  (cytosol)
   Genes: EOQ_RS12760
   MetaNetX MNXR4945

17. o-succinylbenzoate-CoA ligase (SUCBZL), EC 6.2.1.26
   ATP + CoA + o-Succinylbenzoate → AMP + Diphosphate + O-Succinylbenzoyl-CoA  (cytosol)
   Genes: 908247.3.2346.peg
   MetaNetX MNXR4944

18. 1,4-dihydroxy-2-naphthoyl-CoA synthase (DHNAS)
   H+ + O-Succinylbenzoyl-CoA → 1,4-Dihydroxy-2-naphthoyl-CoA + H2O  (cytosol)
   Genes: EOQ_RS10615

19. 1,4-dihydroxy-2-naphthoyl-CoA hydrolase (NCOAH)
   1,4-Dihydroxy-2-naphthoyl-CoA + H2O → CoA + 1,4-Dihydroxy-2-naphthoate + H+  (cytosol)
   Genes: 908247.3.1697.peg

20. naphthoate synthase (NPHS), EC 4.1.3.36
   O-Succinylbenzoyl-CoA → CoA + 1,4-Dihydroxy-2-naphthoate  (cytosol)
   Genes: 908247.3.1958.peg
   MetaNetX MNXR3857

21. 4-hydroxybenzoate:pyruvate ligase, reversible (4HPL)
   4-hydroxybenzoate + Pyruvate ⇌ chorismate  (cytosol)

22. isochorismate synthase (ICHORS), EC 5.4.99.6
   chorismate ⇌ Isochorismate  (cytosol)
   Genes: 908247.3.1961.peg
   MetaNetX MNXR3070

23. 2-succinyl-5-enolpyruvyl-6-hydroxy-3-cyclohexene-1-carboxylic-acid synthase (SEPHCHS), EC 2.2.1.9
   2-Oxoglutarate + H+ + Isochorismate → 2-Succinyl-5-enolpyruvyl-6-hydroxy-3-cyclohexene-1-carboxylate + CO2  (cytosol)
   Genes: 908247.3.1960.peg
   MetaNetX MNXR57284

24. 2-succinyl-6-hydroxy-2,4-cyclohexadiene-1-carboxylate synthase (SHCHCS3), EC 4.2.99.20
   2-Succinyl-5-enolpyruvyl-6-hydroxy-3-cyclohexene-1-carboxylate → 2-Succinyl-6-hydroxy-2,4-cyclohexadiene-1-carboxylate + Pyruvate  (cytosol)
   Genes: 908247.3.1959.peg
   MetaNetX MNXR57288

Genes: 908247.3.1062.peg, 908247.3.1456.peg, 908247.3.1962.peg, EOQ_RS10615, 908247.3.1961.peg, 908247.3.1697.peg, 908247.3.1958.peg, 908247.3.1960.peg, 908247.3.1959.peg, 908247.3.2346.peg, EOQ_RS12760